Pathway: Sulfur relay system - Pseudomonas syringae pv. tagetis
KEGG pathway psyi04122
Organism: Pseudomonas syringae pv. tagetis (Prokaryotes > Bacteria > other Gammaproteobacteria > Pseudomonas)
Projected from a reference pathway through KEGG orthologs, so not all of it need apply to this organism.
Class: Genetic Information Processing > Folding, sorting and degradation

Ubiquitin and ubiquitin-like proteins (Ubls) are signalling messengers that control many cellular functions, such as cell proliferation, apoptosis, and DNA repair. It is suggested that Ub-protein modification evolved from prokaryotic sulfurtransfer systems. Molybdenum cofactor (Moco) and thiamin are sulfur-containing cofactors whose biosynthesis includes a key sulfur transfer step that uses unique sulfur carrier proteins, MoaD and ThiS. Ubiquitin, MoaD, and ThiS are all structurally related proteins whose C-termini are activated through adenylation by homologous E1-like enzymes. s2T biosynthesis may share similar chemistry with Moco and thiamin synthesis. In Saccharomyces cerevisiae, Urm1 and Uba4 function as part of a ubl protein conjugation system, though they have sequence homology to bacterial sulfur-transfer enzymes and the ability to function in sulfur transfer.

Interactions and regulation (reference wiring, genes placed by orthology):
Key: -> activation, -| inhibition, => induced expression, =| repressed expression, --- binding, -+- dissociation, ..> indirect effect, -/- lost interaction, ... state change.
MME58_06205 [iscS]/MME58_16510 [iscS]/MME58_00310 [iscS] -> MME58_24290 [TST]
MME58_06205 [iscS]/MME58_16510 [iscS]/MME58_00310 [iscS] -> tusA/MME58_07415 [tusA]
tusA/MME58_07415 [tusA] -> tusD
tusD -> tusC; MME58_16245 [tusE]
MME58_16245 [tusE] -> mnmA (binding/association)
moaD --- MME58_04705 [moeB]
moaD -> moaE
MME58_06205 [iscS]/MME58_16510 [iscS]/MME58_00310 [iscS] -> MME58_04705 [moeB]
tusB -> tusC
MME58_06205 [iscS]/MME58_16510 [iscS]/MME58_00310 [iscS] -> thiI

Genes:
MME58_06205: IscS subfamily cysteine desulfurase [K04487; EC 2.8.1.7]
MME58_16510: aminotransferase class V-fold PLP-dependent enzyme [K04487; EC 2.8.1.7]
MME58_00310: aminotransferase class V-fold PLP-dependent enzyme [K04487; EC 2.8.1.7]
MME58_24290: sulfurtransferase [K01011; EC 2.8.1.1, 2.8.1.2]
MME58_07415: sulfurtransferase TusA family protein [K04085; EC 2.8.1.-]
tusA (MME58_09325): sulfurtransferase TusA [K04085; EC 2.8.1.-]
tusB (MME58_16240): sulfurtransferase complex subunit TusB [K07237]
tusC (MME58_16235): sulfurtransferase complex subunit TusC [K07236]
tusD (MME58_16230): sulfurtransferase complex subunit TusD [K07235; EC 2.8.1.-]
MME58_16245: TusE/DsrC/DsvC family sulfur relay protein [K11179; EC 2.8.1.-]
mnmA (MME58_16330): tRNA 2-thiouridine(34) synthase MnmA [K00566; EC 2.8.1.13]
moaE (MME58_05305): molybdopterin synthase catalytic subunit MoaE [K03635; EC 2.8.1.12]
moaA (MME58_12215): GTP 3',8-cyclase MoaA [K03639; EC 4.1.99.22]
moaD (MME58_05300): molybdopterin converting factor subunit 1 [K03636]
MME58_04705: molybdopterin-synthase adenylyltransferase MoeB [K21029; EC 2.7.7.80]
moaC (MME58_05295): cyclic pyranopterin monophosphate synthase MoaC [K03637; EC 4.6.1.17]
moaB (MME58_10945): molybdenum cofactor biosynthesis protein B [K03638; EC 2.7.7.75]
thiI (MME58_24635): tRNA 4-thiouridine(8) synthase ThiI [K03151; EC 2.8.1.4]
thiS (MME58_24235): sulfur carrier protein ThiS [K03154]
